# Carbon fixation in photosynthetic organisms - Vibrio anguillarum M3
KEGG pathway lag00710
Organism: Vibrio anguillarum M3 (Prokaryotes > Bacteria > other Gammaproteobacteria > Vibrio)
Genes are placed on KEGG's reference pathway by orthology. The organism may not use every step.
Class: Metabolism > Energy metabolism

CAM (Crassulacean acid metabolism), dark (module M00168, complete in this genome):
1. Phosphoenolpyruvate + CO2 => Oxaloacetate. Orthophosphate + Oxaloacetate <=> H2O + Phosphoenolpyruvate + CO2 (R00345, EC 4.1.1.31). Catalysed by phosphoenolpyruvate carboxylase: N175_02760.
2. Oxaloacetate => (S)-Malate. (S)-Malate + NAD+ <=> Oxaloacetate + NADH + H+ (R00342, EC 1.1.1.37). Catalysed by malate dehydrogenase: N175_13760.

Reductive pentose phosphate cycle (Calvin cycle) (module M00165, partly present):
1. CO2 + D-Ribulose 1,5-bisphosphate => 3-Phospho-D-glycerate. Reaction R00024. No gene is listed for this step.
2. 3-Phospho-D-glycerate => 3-Phospho-D-glyceroyl phosphate. ATP + 3-Phospho-D-glycerate <=> ADP + 3-Phospho-D-glyceroyl phosphate (R01512, EC 2.7.2.3). Catalysed by phosphoglycerate kinase: N175_13510.
3. 3-Phospho-D-glyceroyl phosphate => D-Glyceraldehyde 3-phosphate. D-Glyceraldehyde 3-phosphate + Orthophosphate + NAD+ <=> 3-Phospho-D-glyceroyl phosphate + NADH + H+ (R01061, EC 1.2.1.12). Catalysed by glyceraldehyde 3-phosphate dehydrogenase (phosphorylating): N175_10215, N175_17950.
4. D-Glyceraldehyde 3-phosphate <=> Glycerone phosphate (R01015, EC 5.3.1.1). Catalysed by triosephosphate isomerase (TIM): N175_02655.
5. D-Glyceraldehyde 3-phosphate + Glycerone phosphate => D-Fructose 1,6-bisphosphate. D-Fructose 1,6-bisphosphate <=> Glycerone phosphate + D-Glyceraldehyde 3-phosphate (R01068, EC 4.1.2.13). Catalysed by fructose-bisphosphate aldolase, class II: N175_13505.
6. D-Fructose 1,6-bisphosphate => D-Fructose 6-phosphate. D-Fructose 1,6-bisphosphate + H2O <=> D-Fructose 6-phosphate + Orthophosphate (R00762, EC 3.1.3.11). Catalysed by fructose-1,6-bisphosphatase II: N175_02575; fructose-1,6-bisphosphatase I: N175_03290.
7. D-Fructose 6-phosphate + D-Glyceraldehyde 3-phosphate <=> D-Erythrose 4-phosphate + D-Xylulose 5-phosphate (R01067, EC 2.2.1.1). Catalysed by transketolase: N175_15010.
8. D-Erythrose 4-phosphate + Glycerone phosphate => Sedoheptulose 1,7-bisphosphate. Sedoheptulose 1,7-bisphosphate <=> Glycerone phosphate + D-Erythrose 4-phosphate (R01829, EC 4.1.2.13). Catalysed by fructose-bisphosphate aldolase, class II: N175_13505.
9. From the product of step 7: D-Erythrose 4-phosphate + D-Fructose 6-phosphate => Sedoheptulose 7-phosphate + D-Glyceraldehyde 3-phosphate. Sedoheptulose 7-phosphate + D-Glyceraldehyde 3-phosphate <=> D-Erythrose 4-phosphate + D-Fructose 6-phosphate (R08575, EC 2.2.1.2). Catalysed by transaldolase: N175_15005.
10. From the product of step 8: Sedoheptulose 1,7-bisphosphate => Sedoheptulose 7-phosphate. Reaction R01845. No gene is listed for this step.
11. Sedoheptulose 7-phosphate + D-Glyceraldehyde 3-phosphate <=> D-Ribose 5-phosphate + D-Xylulose 5-phosphate (R01641, EC 2.2.1.1). Catalysed by transketolase: N175_15010.
12. D-Ribose 5-phosphate <=> D-Ribulose 5-phosphate (R01056, EC 5.3.1.6). Catalysed by ribose 5-phosphate isomerase A: N175_03670.
13. From the product of step 11: D-Xylulose 5-phosphate => D-Ribulose 5-phosphate. D-Ribulose 5-phosphate <=> D-Xylulose 5-phosphate (R01529, EC 5.1.3.1). Catalysed by ribulose-phosphate 3-epimerase: N175_02855.
14. D-Ribulose 5-phosphate => D-Ribulose 1,5-bisphosphate. ATP + D-Ribulose 5-phosphate <=> ADP + D-Ribulose 1,5-bisphosphate (R01523, EC 2.7.1.19). Catalysed by phosphoribulokinase: N175_02930.

Further reactions:
  Oxaloacetate => Phosphoenolpyruvate. ATP + Oxaloacetate <=> ADP + Phosphoenolpyruvate + CO2 (R00341, EC 4.1.1.49). Catalysed by phosphoenolpyruvate carboxykinase (ATP): N175_00260.
  (S)-Malate <=> Pyruvate + CO2. (S)-Malate + NADP+ <=> Pyruvate + CO2 + NADPH + H+ (R00216, EC 1.1.1.40). Catalysed by malate dehydrogenase (oxaloacetate-decarboxylating)(NADP+): N175_02605.

Compounds on the reference map, across all species:
H2O; CO2; Pyruvate; Oxaloacetate; L-Alanine; L-Aspartate; Phosphoenolpyruvate; D-Fructose 6-phosphate; Glycerone phosphate; D-Ribose 5-phosphate; D-Glyceraldehyde 3-phosphate; (S)-Malate; 3-Phospho-D-glycerate; D-Ribulose 5-phosphate; D-Xylulose 5-phosphate; 3-Phospho-D-glyceroyl phosphate; D-Erythrose 4-phosphate; D-Fructose 1,6-bisphosphate; Sedoheptulose 1,7-bisphosphate; D-Ribulose 1,5-bisphosphate; Sedoheptulose 7-phosphate

Modules complete in this genome:
  CAM (Crassulacean acid metabolism), dark (M00168)

Related pathways:
  Glycolysis / Gluconeogenesis; Phenylalanine, tyrosine and tryptophan biosynthesis; Glyoxylate and dicarboxylate metabolism; Other carbon fixation pathways
